Cardiolipin Biosynthesis CL(18:0/18:2(9Z,12Z)/18:2(9Z,12Z)/22:0) (SMP0081403, PW082419)

Organism: Arabidopsis thaliana
Category: Metabolic

Description:
Cardiolipin (CL) is an important component of the inner mitochondrial membrane, and it is essential for the optimal function of numerous enzymes that are involved in mitochondrial energy metabolism (Wikipedia). Cardiolipin biosynthesis occurs mainly in the mitochondria. All membrane-localized enzymes are coloured dark green in the image. First, dihydroxyacetone phosphate (or glycerone phosphate) from glycolysis is used by the chloroplastic enzyme glycerol-3-phosphate dehydrogenase [NAD(+)] to synthesize sn-glycerol 3-phosphate. Second, the mitochondrial enzyme glycerol-3-phosphate acyltransferase esterifies an acyl-group to the sn-1 position of sn-glycerol 3-phosphate to form 1-acyl-sn-glycerol 3-phosphate (lysophosphatidic acid or LPA). Third, the enzyme 1-acyl-sn-glycerol-3-phosphate acyltransferase converts LPA into phosphatidic acid (PA or 1,2-diacyl-sn-glycerol 3-phosphate) by esterifying an acyl-group to the sn-2 position of the glycerol backbone. PA is then transferred to the inner mitochondrial membrane to continue cardiolipin synthesis. Fourth, magnesium-dependent phosphatidate cytidylyltransferase catalyzes the conversion of PA into CDP-diacylglycerol. Fifth, CDP-diacylglycerol--glycerol-3-phosphate 3-phosphatidyltransferase synthesizes phosphatidylglycerophosphate (PGP). Sixth, phosphatidylglycerophosphatase and protein-tyrosine phosphatase dephosphorylates PGP to form phosphatidylglycerol (PG). Last, cardiolipin synthase catalyzes the synthesis of cardiolipin by transferring a phosphatidyl group from a second CDP-diacylglycerol to PG. It requires a divalent metal cation cofactor.

Reactions and transport:
1. NADH + Dihydroxyacetone phosphate + Hydrogen Ion => NAD + Glycerol 3-phosphate; catalyst: Glycerol-3-phosphate dehydrogenase [NAD(+)], chloroplastic (DHAPRD)
2. Stearoyl-CoA + Glycerol 3-phosphate => Coenzyme A + LPA(18:0/0:0); catalyst: glycerol-3-phosphate acyltransferase 1 (GPAT1)
3. Linoleoyl-CoA + LPA(18:0/0:0) => Coenzyme A + PA(18:0/18:2(9Z,12Z)); catalyst: 1-acyl-sn-glycerol-3-phosphate acyltransferase 3 (LPAT3)
4. Transport: PA(18:0/18:2(9Z,12Z)) [Mitochondrial Outer Membrane] => PA(18:0/18:2(9Z,12Z)) [Mitochondrial Inner Membrane]
5. Cytidine triphosphate + PA(18:0/18:2(9Z,12Z)) => CDP-DG(18:0/18:2(9Z,12Z)) + Pyrophosphate; catalyst: Phosphatidate cytidylyltransferase 1 (CDS1); EC 2.7.7.41
6. CDP-DG(18:0/18:2(9Z,12Z)) + Glycerol 3-phosphate => Cytidine monophosphate + PGP(18:0/18:2(9Z,12Z)); catalyst: CDP-diacylglycerol--glycerol-3-phosphate 3-phosphatidyltransferase 1, chloroplastic (PGP1); EC 2.7.8.5
7. Water + PGP(18:0/18:2(9Z,12Z)) => PG(18:0/18:2(9Z,12Z)) + Phosphate; catalyst: Putative dual specificity protein phosphatase DSP8 (AT2G35680)
8. PG(18:0/18:2(9Z,12Z)) + CDP-DG(18:2(9Z,12Z)/22:0) => CL(18:0/18:2(9Z,12Z)/18:2(9Z,12Z)/22:0) + Cytidine monophosphate; catalyst: Cardiolipin synthase (CMP-forming), mitochondrial (CLS)

Linked pathways:
Glycolysis via Dihydroxyacetone phosphate

Proteins:
Cardiolipin synthase (CMP-forming), mitochondrial (CLS, Q93YW7); Phosphatidate cytidylyltransferase 1 (CDS1, O04928); 1-acyl-sn-glycerol-3-phosphate acyltransferase 3 (LPAT3, Q9SYC8); Putative dual specificity protein phosphatase DSP8 (AT2G35680, Q9ZQP1); glycerol-3-phosphate acyltransferase 1 (GPAT1, Q9SHJ5); CDP-diacylglycerol--glycerol-3-phosphate 3-phosphatidyltransferase 1, chloroplastic (PGP1, O80952); Glycerol-3-phosphate dehydrogenase [NAD(+)] 1, chloroplastic (DHAPRD, Q9SCX9)

Metabolites:
CDP-DG(18:0/18:2(9Z,12Z)); CDP-DG(18:2(9Z,12Z)/22:0); CL(18:0/18:2(9Z,12Z)/18:2(9Z,12Z)/22:0); Coenzyme A; Cytidine monophosphate; Cytidine triphosphate; Dihydroxyacetone phosphate; Glycerol 3-phosphate; Hydrogen Ion; LPA(18:0/0:0); Linoleoyl-CoA; NAD; NADH; PA(18:0/18:2(9Z,12Z)); PG(18:0/18:2(9Z,12Z)); PGP(18:0/18:2(9Z,12Z)); Phosphate; Pyrophosphate; Stearoyl-CoA; Water